Fatty acid biosynthesis in Latilactobacillus sakei
Subsystem of Lactobacillus sakei strain RI-493 (Tjmoutinho/Lactobacillus), a genome-scale metabolic model of Latilactobacillus sakei. It holds 19 reactions and 5 genes.
The model file names no subsystems; reactions are grouped by the subsystem or pathway that their identifiers have in BiGG, VMH, KEGG or MetaCyc, so a group may be only a fragment of its pathway.

1. Dodecanoyl-[acyl-carrier protein]:malonyl-CoA C-acyltransferase(decarboxylating, oxoacyl- and enoyl-reducing), EC 1.3.1.9, 2.3.1.86
   NADH + 2 H+ + (2E)-Dodecenoyl-[acp] -> NAD + Dodecanoyl-ACP  (cytosol)
   Genes: 1599__SBML_DOTASBML_DOT__peg_._1845

2. dodecanoyl-[acyl-carrier-protein]:malonyl-[acyl-carrier-protein] C-acyltransferase (decarboxylating), EC 2.3.1.179, 2.3.1.180, 2.3.1.41
   Dodecanoyl-ACP + Malonyl-acyl-carrierprotein- -> CO2 + 3-oxotetradecanoyl-acp + ACP  (cytosol)
   Genes: 1599__SBML_DOTASBML_DOT__peg_._1831 and 1599__SBML_DOTASBML_DOT__peg_._1839

3. [Acyl-carrier-protein] acetyltransferase
   CoA + H+ + hexadecanoyl-acp <-> Palmitoyl-CoA + ACP  (cytosol)
   Genes: 1599__SBML_DOTASBML_DOT__peg_._1837

4. Malonyl-CoA:[acyl-carrier-protein] S-malonyltransferase, EC 2.3.1.39, 2.3.1.85, 2.3.1.86
   H+ + Malonyl-CoA + ACP <-> CoA + Malonyl-acyl-carrierprotein-  (cytosol)
   Genes: 1599__SBML_DOTASBML_DOT__peg_._1837

5. butyryl-[acyl-carrier protein]:malonyl-[acyl-carrier-protein] C-acyltransferase (decarboxylating), EC 2.3.1.179, 2.3.1.180, 2.3.1.41
   Butyryl-ACP + Malonyl-acyl-carrierprotein- -> CO2 + 3-Oxohexanoyl-[acp] + ACP  (cytosol)
   Genes: 1599__SBML_DOTASBML_DOT__peg_._1831 and 1599__SBML_DOTASBML_DOT__peg_._1839

6. acetyl-CoA:[acyl-carrier-protein] S-acetyltransferase, EC 2.3.1.179, 2.3.1.180, 2.3.1.38
   Acetyl-CoA + ACP <-> CoA + Acetyl-ACP  (cytosol)
   Genes: 1599__SBML_DOTASBML_DOT__peg_._1831 and 1599__SBML_DOTASBML_DOT__peg_._1839

7. Acyl-[acyl-carrier-protein]:malonyl-[acyl-carrier-protein] C-acyltransferase (decarboxylating), EC 2.3.1.179, 2.3.1.180, 2.3.1.41
   Malonyl-acyl-carrierprotein- + Acetyl-ACP -> CO2 + Acetoacetyl-ACP + ACP  (cytosol)
   Genes: 1599__SBML_DOTASBML_DOT__peg_._1831 and 1599__SBML_DOTASBML_DOT__peg_._1839

8. hexanoyl-[acyl-carrier protein]:malonyl-[acyl-carrier-protein] C-acyltransferase (decarboxylating), EC 2.3.1.179, 2.3.1.180, 2.3.1.41
   H+ + Hexanoyl-ACP + Malonyl-acyl-carrierprotein- -> CO2 + 3-oxooctanoyl-acp + ACP  (cytosol)
   Genes: 1599__SBML_DOTASBML_DOT__peg_._1831 and 1599__SBML_DOTASBML_DOT__peg_._1839

9. Decanoyl-[acyl-carrier protein]:malonyl-[acyl-carrier-protein] C-acyltransferase (decarboxylating), EC 2.3.1.179, 2.3.1.180, 2.3.1.41
   Decanoyl-ACP + Malonyl-acyl-carrierprotein- -> CO2 + 3-oxododecanoyl-acp + ACP  (cytosol)
   Genes: 1599__SBML_DOTASBML_DOT__peg_._1831 and 1599__SBML_DOTASBML_DOT__peg_._1839

10. Tetradecanoyl-[acyl-carrier protein]:malonyl-[acyl-carrier-protein] C-acyltransferase (decarboxylating), EC 2.3.1.179, 2.3.1.180, 2.3.1.41
   Myristoyl-ACP + Malonyl-acyl-carrierprotein- -> CO2 + 3-oxohexadecanoyl-acp + ACP  (cytosol)
   Genes: 1599__SBML_DOTASBML_DOT__peg_._1831 and 1599__SBML_DOTASBML_DOT__peg_._1839

11. Octanoyl-[acyl-carrier protein]:malonyl-[acyl-carrier-protein] C-acyltransferase (decarboxylating), EC 2.3.1.179, 2.3.1.180, 2.3.1.41
   Octanoyl-ACP + Malonyl-acyl-carrierprotein- -> CO2 + 3-oxodecanoyl-acp + ACP  (cytosol)
   Genes: 1599__SBML_DOTASBML_DOT__peg_._1831 and 1599__SBML_DOTASBML_DOT__peg_._1839

12. Decanoyl-[acyl-carrier protein]:malonyl-CoA C-acyltransferase(decarboxylating, oxoacyl- and enoyl-reducing), EC 1.3.1.9, 2.3.1.86
   NADH + 2 H+ + (2E)-Decenoyl-[acp] -> NAD + Decanoyl-ACP  (cytosol)
   Genes: 1599__SBML_DOTASBML_DOT__peg_._1845

13. Butyryl-[acyl-carrier protein]:malonyl-CoA C-acyltransferase(decarboxylating, oxoacyl- and enoyl-reducing), EC 1.3.1.9, 2.3.1.86
   NADH + 2 H+ + But-2-enoyl-[acyl-carrier protein] -> NAD + Butyryl-ACP  (cytosol)
   Genes: 1599__SBML_DOTASBML_DOT__peg_._1845

14. rxn07579, EC 1.3.1.-, 1.3.1.9
   NADH + H+ + (2E)-Octadecenoyl-[acp] <-> NAD + Stearoyl-[acyl-carrier protein]  (cytosol)
   Genes: 1599__SBML_DOTASBML_DOT__peg_._1845

15. Octanoyl-[acyl-carrier protein]:malonyl-CoA C-acyltransferase(decarboxylating, oxoacyl- and enoyl-reducing), EC 1.3.1.9, 2.3.1.86
   NADH + H+ + (2E)-Octenoyl-[acp] -> NAD + Octanoyl-ACP  (cytosol)
   Genes: 1599__SBML_DOTASBML_DOT__peg_._1845

16. Acetyl-CoA:carbon-dioxide ligase (ADP-forming), EC 6.4.1.2
   ATP + Acetyl-CoA + H2CO3 <-> ADP + Phosphate + H+ + Malonyl-CoA  (cytosol)
   Genes: 1599__SBML_DOTASBML_DOT__peg_._1717

17. Hexadecanoyl-[acyl-carrier protein]:malonyl-CoA C-acyltransferase(decarboxylating, oxoacyl- and enoyl-reducing), EC 1.3.1.9, 2.3.1.86
   NADH + H+ + (2E)-Hexadecenoyl-[acp] -> NAD + hexadecanoyl-acp  (cytosol)
   Genes: 1599__SBML_DOTASBML_DOT__peg_._1845

18. Tetradecanoyl-[acyl-carrier protein]:malonyl-CoA C-acyltransferase(decarboxylating, oxoacyl- and enoyl-reducing), EC 1.3.1.9, 2.3.1.86
   NADH + 2 H+ + (2E)-Tetradecenoyl-[acp] -> NAD + Myristoyl-ACP  (cytosol)
   Genes: 1599__SBML_DOTASBML_DOT__peg_._1845

19. Hexanoyl-[acyl-carrier protein]:malonyl-CoA C-acyltransferase(decarboxylating, oxoacyl- and enoyl-reducing), EC 1.3.1.9, 2.3.1.86
   NADH + H+ + (2E)-Hexenoyl-[acp] -> NAD + Hexanoyl-ACP  (cytosol)
   Genes: 1599__SBML_DOTASBML_DOT__peg_._1845

Genes: 1599__SBML_DOTASBML_DOT__peg_._1831, 1599__SBML_DOTASBML_DOT__peg_._1839, 1599__SBML_DOTASBML_DOT__peg_._1845, 1599__SBML_DOTASBML_DOT__peg_._1837, 1599__SBML_DOTASBML_DOT__peg_._1717